A KEGG organism pathway
Organism: Erythrobacter sp. BLCC-B19 (Prokaryotes > Bacteria > Alphaproteobacteria > Erythrobacter)
The steps and any description are KEGG's general ones. This genome's genes are matched to them by orthology.
Only part of this genome's gene assignments is listed here.

Reaction sequence 1
1) Glycine + Lipoylprotein <=> [Protein]-S8-aminomethyldihydrolipoyllysine + CO2 (R03425, EC 1.4.4.2). Catalysed by glycine cleavage system P protein (glycine dehydrogenase) subunit 1: gcvPA (PS060_08365); glycine cleavage system P protein (glycine dehydrogenase) subunit 2: gcvPB (PS060_08370).
2) [Protein]-S8-aminomethyldihydrolipoyllysine + Tetrahydrofolate <=> Dihydrolipoylprotein + 5,10-Methylenetetrahydrofolate + Ammonia (R04125, EC 2.1.2.10). Catalysed by glycine cleavage system T protein (aminomethyltransferase): gcvT (PS060_08350).
3) Dihydrolipoylprotein => Lipoylprotein. Dihydrolipoylprotein + NAD+ <=> Lipoylprotein + NADH + H+ (R03815, EC 1.8.1.4). Catalysed by dihydrolipoyl dehydrogenase: lpdA (PS060_12225), lpdA (PS060_14060), PS060_15870.
4) From the substrate of step 2: Glycine + Tetrahydrofolate => Ammonia + 5,10-Methylenetetrahydrofolate. Glycine + Tetrahydrofolate + NAD+ <=> 5,10-Methylenetetrahydrofolate + Ammonia + CO2 + NADH + H+ (R01221, EC 1.4.1.27). Catalysed by glycine cleavage system P protein (glycine dehydrogenase) subunit 1: gcvPA; glycine cleavage system P protein (glycine dehydrogenase) subunit 2: gcvPB; dihydrolipoyl dehydrogenase: lpdA, PS060_15870; glycine cleavage system T protein (aminomethyltransferase): gcvT; glycine cleavage system H protein: gcvH (PS060_08355).

Reaction sequence 2 (genes listed for only part of it)
1) L-Aspartate => 4-Phospho-L-aspartate. Reaction R00480.
2) 4-Phospho-L-aspartate => L-Aspartate 4-semialdehyde. L-Aspartate 4-semialdehyde + Orthophosphate + NADP+ <=> 4-Phospho-L-aspartate + NADPH + H+ (R02291, EC 1.2.1.11). Catalysed by aspartate-semialdehyde dehydrogenase: PS060_12740.
3) L-Aspartate 4-semialdehyde <=> L-Homoserine. Reaction R01773 or R01775.
4) L-Homoserine => O-Phospho-L-homoserine. ATP + L-Homoserine <=> ADP + O-Phospho-L-homoserine (R01771, EC 2.7.1.39). Catalysed by homoserine kinase type II: PS060_10025.
5) O-Phospho-L-homoserine => L-Threonine. O-Phospho-L-homoserine + H2O <=> L-Threonine + Orthophosphate (R01466, EC 4.2.3.1). Catalysed by threonine synthase: thrC (PS060_11225).

Reaction sequence 3 (genes listed for only part of it)
1) 3-Phospho-D-glycerate <=> 3-Phosphonooxypyruvate. 3-Phospho-D-glycerate + NAD+ <=> 3-Phosphonooxypyruvate + NADH + H+ (R01513, EC 1.1.1.95). Catalysed by D-3-phosphoglycerate dehydrogenase / 2-oxoglutarate reductase: serA (PS060_10515).
2) 3-Phosphonooxypyruvate <=> O-Phospho-L-serine. Reaction R04173.
3) O-Phospho-L-serine => L-Serine. O-Phospho-L-serine + H2O <=> L-Serine + Orthophosphate (R00582, EC 3.1.3.3). Catalysed by phosphoserine phosphatase: serB (PS060_13410).

Further reactions
Sarcosine => Glycine. Sarcosine + H2O + Oxygen <=> Glycine + Formaldehyde + Hydrogen peroxide (R00610, EC 1.5.3.1). Catalysed by sarcosine oxidase: solA (PS060_00940).
Glycine <=> L-Serine. 5,10-Methylenetetrahydrofolate + Glycine + H2O <=> Tetrahydrofolate + L-Serine (R00945, EC 2.1.2.1). Catalysed by glycine hydroxymethyltransferase: PS060_13525.
Aminoacetone => Methylglyoxal. Aminoacetone + H2O + Oxygen <=> Methylglyoxal + Ammonia + Hydrogen peroxide (R02529, EC 1.4.3.4). Catalysed by monoamine oxidase: PS060_00670.
Glycine => 5-Aminolevulinate. Succinyl-CoA + Glycine <=> 5-Aminolevulinate + CoA + CO2 (R00830, EC 2.3.1.37). Catalysed by 5-aminolevulinate synthase: hemA (PS060_01825), hemA (PS060_15315).
L-Serine => Phosphatidylserine. CDP-diacylglycerol + L-Serine <=> CMP + Phosphatidylserine (R01800, EC 2.7.8.8). Catalysed by CDP-diacylglycerol---serine O-phosphatidyltransferase: pssA (PS060_16115).
L-Serine => L-Tryptophan. L-Serine + Indoleglycerol phosphate <=> L-Tryptophan + D-Glyceraldehyde 3-phosphate + H2O (R02722, EC 4.2.1.20). Catalysed by tryptophan synthase alpha chain: trpA (PS060_12535).
2-Phospho-D-glycerate <=> 3-Phospho-D-glycerate (R01518, EC 5.4.2.11). Catalysed by 2,3-bisphosphoglycerate-dependent phosphoglycerate mutase: gpmA (PS060_06090).

The pathway described above: Glycine, serine and threonine metabolism - Erythrobacter sp. BLCC-B19
KEGG pathway erq00260
Class: Metabolism > Amino acid metabolism

Modules complete in this genome
Glycine cleavage system (M00621)
